Tryptophan metabolism - Microbacterium sp. J1-1
KEGG pathway micj00380
Organism: Microbacterium sp. J1-1 (Prokaryotes > Bacteria > Actinomycetota > Microbacterium)
Projected from a reference pathway through KEGG orthologs, so not all of it need apply to this organism.
Only part of this genome's gene assignments is listed here.
Class: Metabolism > Amino acid metabolism

Reactions:
2-Oxoadipate => Glutaryl-CoA. 2-Oxoadipate + CoA + NAD+ <=> Glutaryl-CoA + CO2 + NADH + H+ (R01933, EC 1.2.1.-). Catalysed by dihydrolipoyl dehydrogenase: lpdA (LRQ07_09345), lpdA (LRQ07_10705).
